Toluene degradation in Mycobacterium avium subsp. hominissuis
Subsystem of 439334.678 (emmamglass/ProbioticsAndWomensHealth), a genome-scale metabolic model of Mycobacterium avium subsp. hominissuis. It holds 8 reactions and 14 genes.
The model file names no subsystems; reactions are grouped by the subsystem or pathway that their identifiers have in BiGG, VMH, KEGG or MetaCyc, so a group may be only a fragment of its pathway.
Identifiers like mmal:CKJ54_05290 are KEGG genes, often of other species, which seem to stand in for this genome's matching genes.

reaction | equation | compartment | EC | gene rule | PMID
rxn16084_c: Dienelactone Hydrolase | 2-Chloro-5-methyl-cis-dienelactone + H2O <-> 2-Chloro-5-methylmaleylacetate + H+ | cytosol | 3.1.1.45 | mmal:CKJ54_05290 or kal:KALB_5842 or mav:MAV_3654 or mpa:MAP_1803 or hhg:XM38_005600 or roo:G5S37_05555 or tpx:Turpa_0281 | -
rxn16082_c: Dienelactone Hydrolase | 3-Chloro-2-methylmaleylacetate + H+ -> 3-Chloro-2-methyldienelactone + H2O | cytosol | 3.1.1.45 | mmal:CKJ54_05290 or kal:KALB_5842 or mav:MAV_3654 or mpa:MAP_1803 or hhg:XM38_005600 or roo:G5S37_05555 or tpx:Turpa_0281 | -
rxn30972_c: R05599 | E-Phenylitaconyl-CoA + H2O <-> (Hydroxymethylphenyl)succinyl-CoA | cytosol | 4.2.1.- | fal:FRAAL3397 or mav:MAV_2740 | -
rxn03867_c: rxn03867 | Benzoylsuccinyl-CoA + CoA <-> Succinyl-CoA + Benzoyl-CoA | cytosol | 2.3.1.-, 2.3.1.M17 | azi:AzCIB_4526 | -
rxn03868_c: rxn03868 | Benzylsuccinate + Succinyl-CoA <-> Benzylsuccinyl-CoA + Succinate | cytosol | 2.8.3.15 | vei:Veis_4269 or amq:AMETH_4630 or hdh:G5B40_14185 | -
rxn19224_c: Benzaldehyde:NAD+ oxidoreductase | H2O + NAD + Benzaldehyde <-> NADH + 2 H+ + Benzoate | cytosol | 1.2.1.28, 1.2.1.29 | amyy:YIM_22200 | -
rxn07482_c: 3-hydroxybenzaldehyde:NAD+ oxidoreductase | 3-Hydroxybenzaldehyde + H2O + NAD <-> NADH + 2 H+ + 3-Hydroxybenzoate | cytosol | 1.2.1.28, 1.2.1.64 | amyy:YIM_22200 | -
rxn00957_c: 4-hydroxybenzaldehyde:NAD+ oxidoreductase | p-Hydroxybenzaldehyde + H2O + NAD <-> 4-Hydroxybenzoate + NADH + 2 H+ | cytosol | 1.2.1.28, 1.2.1.64 | amyy:YIM_22200 | -

Genes: mmal:CKJ54_05290, kal:KALB_5842, mav:MAV_3654, mpa:MAP_1803, hhg:XM38_005600, roo:G5S37_05555, tpx:Turpa_0281, vei:Veis_4269, amq:AMETH_4630, hdh:G5B40_14185, fal:FRAAL3397, mav:MAV_2740, azi:AzCIB_4526, amyy:YIM_22200